1679444.0 (lanl/friendlyNets): Citrate cycle (TCA cycle)
Organism: Neoakkermansia glycaniphila
8 reactions and 7 genes.
The model file names no subsystems; reactions are grouped by the subsystem or pathway that their identifiers have in BiGG, VMH, KEGG or MetaCyc, so a group may be only a fragment of its pathway.

reaction | equation | compartment | EC | gene rule | PMID
(S)-malate:NAD+ oxidoreductase | L-Malate + NAD <=> NADH + Oxaloacetate + H+ | cytosol | 1.1.1.299, 1.1.1.37 | SEH82017.1 | -
acetyl-CoA:oxaloacetate C-acetyltransferase (thioester-hydrolysing) | H2O + Acetyl-CoA + Oxaloacetate => CoA + H+ + Citrate | cytosol | 2.3.3.1, 2.3.3.16, 2.3.3.3 | SEH74206.1 | -
citrate hydro-lyase (cis-aconitate-forming) | Citrate <=> H2O + cis-Aconitate | cytosol | 4.2.1.3, 4.2.1.4 | SEH84970.1 | -
isocitrate hydro-lyase (cis-aconitate-forming) | Isocitrate <=> cis-Aconitate + H2O | cytosol | 4.2.1.3 | SEH84970.1 | -
Succinate:CoA ligase (ADP-forming) | ATP + CoA + Succinate => Succinyl-CoA + ADP + Phosphate | cytosol | 6.2.1.5 | SEH79456.1 and SEH79468.1 | -
(S)-malate hydro-lyase (fumarate-forming) | L-Malate <=> H2O + Fumarate | cytosol | 4.2.1.2 | SEH72867.1 | -
Isocitrate:NADP+ oxidoreductase (decarboxylating) | Isocitrate + NADP <=> NADPH + H+ + Oxalosuccinate | cytosol | 1.1.1.42 | SEI01099.1 | -
oxalosuccinate carboxy-lyase (2-oxoglutarate-forming) | Oxalosuccinate + H+ => CO2 + 2-Oxoglutarate | cytosol | 1.1.1.42, 4.1.1.- | SEI01099.1 | -

Genes: SEI01099.1, SEH82017.1, SEH79456.1, SEH79468.1, SEH72867.1, SEH84970.1, SEH74206.1